SLIME reaction in Saccharomyces cerevisiae S288C (part 1 of 2)
Subsystem of RBA model of The Consensus Genome-Scale Metabolic Model of Yeast (SchubertP/DeleteriousGenes), a genome-scale metabolic model of Saccharomyces cerevisiae S288C. It holds 199 reactions.

1. ceramide-1 (C24) [Golgi] SLIME rxn (SLIME_cer_A24_g)
   ceramide-1 (C24) [Golgi] => 0.652142 ceramide backbone [Golgi] + 0.284483 C18:0 chain [cytoplasm] + 0.368644 C24:0 chain [cytoplasm]

2. lipid chain pseudoreaction (LipidChainSynth)
   0.00808584 C16:0 chain + 0.0237302 C16:1 chain + 0.00226632 C18:0 chain + 0.00870664 C18:1 chain + 0.00022 C24:0 chain + 0.0002 C26:0 chain => lipid chain  (cytoplasm)

3. lipid chain pseudoreaction (anaerob) (LipidChainSynth_anaerob)
   0.0162262 C16:0 chain + 0.0055962 C18:0 chain + 0.0226781 C18:1 chain => lipid chain  (cytoplasm) Closed in the default model.

4. ceramide-1 (C26) [Golgi] SLIME rxn (SLIME_cer_A26_g)
   ceramide-1 (C26) [Golgi] => 0.680196 ceramide backbone [Golgi] + 0.284483 C18:0 chain [cytoplasm] + 0.396698 C26:0 chain [cytoplasm]

5. ceramide-2 (C24) [Golgi] SLIME rxn (SLIME_cer_B24_g)
   ceramide-2 (C24) [Golgi] => 0.668141 ceramide backbone [Golgi] + 0.284483 C18:0 chain [cytoplasm] + 0.368644 C24:0 chain [cytoplasm]

6. ceramide-2 (C26) [Golgi] SLIME rxn (SLIME_cer_B26_g)
   ceramide-2 (C26) [Golgi] => 0.696195 ceramide backbone [Golgi] + 0.284483 C18:0 chain [cytoplasm] + 0.396698 C26:0 chain [cytoplasm]

7. ceramide-3 (C24) [Golgi] SLIME rxn (SLIME_cer_C24_g)
   ceramide-3 (C24) [Golgi] => 0.684141 ceramide backbone [Golgi] + 0.284483 C18:0 chain [cytoplasm] + 0.368644 C24:0 chain [cytoplasm]

8. ceramide-3 (C26) [Golgi] SLIME rxn (SLIME_cer_C26_g)
   ceramide-3 (C26) [Golgi] => 0.712194 ceramide backbone [Golgi] + 0.284483 C18:0 chain [cytoplasm] + 0.396698 C26:0 chain [cytoplasm]

9. ceramide-4 (C24) [Golgi] SLIME rxn (SLIME_cer_D24_g)
   ceramide-4 (C24) [Golgi] => 0.70014 ceramide backbone [Golgi] + 0.284483 C18:0 chain [cytoplasm] + 0.368644 C24:0 chain [cytoplasm]

10. ceramide-4 (C26) [Golgi] SLIME rxn (SLIME_cer_D26_g)
   ceramide-4 (C26) [Golgi] => 0.728194 ceramide backbone [Golgi] + 0.284483 C18:0 chain [cytoplasm] + 0.396698 C26:0 chain [cytoplasm]

11. ceramide-2' (C24) [Golgi] SLIME rxn (SLIME_cer_b24_g)
   ceramide-2' (C24) [Golgi] => 0.668141 ceramide backbone [Golgi] + 0.284483 C18:0 chain [cytoplasm] + 0.368644 C24:0 chain [cytoplasm]

12. ceramide-2' (C26) [Golgi] SLIME rxn (SLIME_cer_b26_g)
   ceramide-2' (C26) [Golgi] => 0.696195 ceramide backbone [Golgi] + 0.284483 C18:0 chain [cytoplasm] + 0.396698 C26:0 chain [cytoplasm]

13. cardiolipin (1-16:0, 2-16:1, 3-16:0, 4-16:1) [mitochondrial membrane] SLIME rxn (SLIME_clpn160161160161_mm)
   cardiolipin (1-16:0, 2-16:1, 3-16:0, 4-16:1) [mitochondrial membrane] => 1.35185 cardiolipin backbone [mitochondrial membrane] + 0.512858 C16:0 chain [cytoplasm] + 0.508826 C16:1 chain [cytoplasm]

14. cardiolipin (1-16:0, 2-16:1, 3-16:0, 4-18:1) [mitochondrial membrane] SLIME rxn (SLIME_clpn160161160181_mm)
   cardiolipin (1-16:0, 2-16:1, 3-16:0, 4-18:1) [mitochondrial membrane] => 1.37991 cardiolipin backbone [mitochondrial membrane] + 0.512858 C16:0 chain [cytoplasm] + 0.254413 C16:1 chain [cytoplasm] + 0.282467 C18:1 chain [cytoplasm]

15. cardiolipin (1-16:0, 2-16:1, 3-16:1, 4-16:1) [mitochondrial membrane] SLIME rxn (SLIME_clpn160161161161_mm)
   cardiolipin (1-16:0, 2-16:1, 3-16:1, 4-16:1) [mitochondrial membrane] => 1.34782 cardiolipin backbone [mitochondrial membrane] + 0.256429 C16:0 chain [cytoplasm] + 0.763239 C16:1 chain [cytoplasm]

16. cardiolipin (1-16:0, 2-16:1, 3-16:1, 4-18:1) [mitochondrial membrane] SLIME rxn (SLIME_clpn160161161181_mm)
   cardiolipin (1-16:0, 2-16:1, 3-16:1, 4-18:1) [mitochondrial membrane] => 1.37587 cardiolipin backbone [mitochondrial membrane] + 0.256429 C16:0 chain [cytoplasm] + 0.508826 C16:1 chain [cytoplasm] + 0.282467 C18:1 chain [cytoplasm]

17. cardiolipin (1-16:0, 2-16:1, 3-18:0, 4-16:1) [mitochondrial membrane] SLIME rxn (SLIME_clpn160161180161_mm)
   cardiolipin (1-16:0, 2-16:1, 3-18:0, 4-16:1) [mitochondrial membrane] => 1.37991 cardiolipin backbone [mitochondrial membrane] + 0.256429 C16:0 chain [cytoplasm] + 0.508826 C16:1 chain [cytoplasm] + 0.284483 C18:0 chain [cytoplasm]

18. cardiolipin (1-16:0, 2-16:1, 3-18:1, 4-16:1) [mitochondrial membrane] SLIME rxn (SLIME_clpn160161181161_mm)
   cardiolipin (1-16:0, 2-16:1, 3-18:1, 4-16:1) [mitochondrial membrane] => 1.37587 cardiolipin backbone [mitochondrial membrane] + 0.256429 C16:0 chain [cytoplasm] + 0.508826 C16:1 chain [cytoplasm] + 0.282467 C18:1 chain [cytoplasm]

19. cardiolipin (1-16:0, 2-16:1, 3-18:1, 4-18:1) [mitochondrial membrane] SLIME rxn (SLIME_clpn160161181181_mm)
   cardiolipin (1-16:0, 2-16:1, 3-18:1, 4-18:1) [mitochondrial membrane] => 1.40393 cardiolipin backbone [mitochondrial membrane] + 0.256429 C16:0 chain [cytoplasm] + 0.254413 C16:1 chain [cytoplasm] + 0.564934 C18:1 chain [cytoplasm]

20. cardiolipin (1-16:0, 2-18:1, 3-16:0, 4-16:1) [mitochondrial membrane] SLIME rxn (SLIME_clpn160181160161_mm)
   cardiolipin (1-16:0, 2-18:1, 3-16:0, 4-16:1) [mitochondrial membrane] => 1.37991 cardiolipin backbone [mitochondrial membrane] + 0.512858 C16:0 chain [cytoplasm] + 0.254413 C16:1 chain [cytoplasm] + 0.282467 C18:1 chain [cytoplasm]

21. cardiolipin (1-16:0, 2-18:1, 3-16:0, 4-18:1) [mitochondrial membrane] SLIME rxn (SLIME_clpn160181160181_mm)
   cardiolipin (1-16:0, 2-18:1, 3-16:0, 4-18:1) [mitochondrial membrane] => 1.40796 cardiolipin backbone [mitochondrial membrane] + 0.512858 C16:0 chain [cytoplasm] + 0.564934 C18:1 chain [cytoplasm]

22. cardiolipin (1-16:0, 2-18:1, 3-16:1, 4-16:1) [mitochondrial membrane] SLIME rxn (SLIME_clpn160181161161_mm)
   cardiolipin (1-16:0, 2-18:1, 3-16:1, 4-16:1) [mitochondrial membrane] => 1.37587 cardiolipin backbone [mitochondrial membrane] + 0.256429 C16:0 chain [cytoplasm] + 0.508826 C16:1 chain [cytoplasm] + 0.282467 C18:1 chain [cytoplasm]

23. cardiolipin (1-16:0, 2-18:1, 3-16:1, 4-18:1) [mitochondrial membrane] SLIME rxn (SLIME_clpn160181161181_mm)
   cardiolipin (1-16:0, 2-18:1, 3-16:1, 4-18:1) [mitochondrial membrane] => 1.40393 cardiolipin backbone [mitochondrial membrane] + 0.256429 C16:0 chain [cytoplasm] + 0.254413 C16:1 chain [cytoplasm] + 0.564934 C18:1 chain [cytoplasm]

24. cardiolipin (1-16:0, 2-18:1, 3-18:0, 4-16:1) [mitochondrial membrane] SLIME rxn (SLIME_clpn160181180161_mm)
   cardiolipin (1-16:0, 2-18:1, 3-18:0, 4-16:1) [mitochondrial membrane] => 1.40796 cardiolipin backbone [mitochondrial membrane] + 0.256429 C16:0 chain [cytoplasm] + 0.254413 C16:1 chain [cytoplasm] + 0.284483 C18:0 chain [cytoplasm] + 0.282467 C18:1 chain [cytoplasm]

25. cardiolipin (1-16:0, 2-18:1, 3-18:1, 4-16:1) [mitochondrial membrane] SLIME rxn (SLIME_clpn160181181161_mm)
   cardiolipin (1-16:0, 2-18:1, 3-18:1, 4-16:1) [mitochondrial membrane] => 1.40393 cardiolipin backbone [mitochondrial membrane] + 0.256429 C16:0 chain [cytoplasm] + 0.254413 C16:1 chain [cytoplasm] + 0.564934 C18:1 chain [cytoplasm]

26. cardiolipin (1-16:0, 2-18:1, 3-18:1, 4-18:1) [mitochondrial membrane] SLIME rxn (SLIME_clpn160181181181_mm)
   cardiolipin (1-16:0, 2-18:1, 3-18:1, 4-18:1) [mitochondrial membrane] => 1.43198 cardiolipin backbone [mitochondrial membrane] + 0.256429 C16:0 chain [cytoplasm] + 0.8474 C18:1 chain [cytoplasm]

27. cardiolipin (1-16:1, 2-16:1, 3-16:0, 4-16:1) [mitochondrial membrane] SLIME rxn (SLIME_clpn161161160161_mm)
   cardiolipin (1-16:1, 2-16:1, 3-16:0, 4-16:1) [mitochondrial membrane] => 1.34984 cardiolipin backbone [mitochondrial membrane] + 0.256429 C16:0 chain [cytoplasm] + 0.763239 C16:1 chain [cytoplasm]

28. cardiolipin (1-16:1, 2-16:1, 3-16:0, 4-18:1) [mitochondrial membrane] SLIME rxn (SLIME_clpn161161160181_mm)
   cardiolipin (1-16:1, 2-16:1, 3-16:0, 4-18:1) [mitochondrial membrane] => 1.37789 cardiolipin backbone [mitochondrial membrane] + 0.256429 C16:0 chain [cytoplasm] + 0.508826 C16:1 chain [cytoplasm] + 0.282467 C18:1 chain [cytoplasm]

29. cardiolipin (1-16:1, 2-16:1, 3-16:1, 4-16:1) [mitochondrial membrane] SLIME rxn (SLIME_clpn161161161161_mm)
   cardiolipin (1-16:1, 2-16:1, 3-16:1, 4-16:1) [mitochondrial membrane] => 1.3458 cardiolipin backbone [mitochondrial membrane] + 1.01765 C16:1 chain [cytoplasm]

30. cardiolipin (1-16:1, 2-16:1, 3-16:1, 4-18:1) [mitochondrial membrane] SLIME rxn (SLIME_clpn161161161181_mm)
   cardiolipin (1-16:1, 2-16:1, 3-16:1, 4-18:1) [mitochondrial membrane] => 1.37386 cardiolipin backbone [mitochondrial membrane] + 0.763239 C16:1 chain [cytoplasm] + 0.282467 C18:1 chain [cytoplasm]

31. cardiolipin (1-16:1, 2-16:1, 3-18:0, 4-16:1) [mitochondrial membrane] SLIME rxn (SLIME_clpn161161180161_mm)
   cardiolipin (1-16:1, 2-16:1, 3-18:0, 4-16:1) [mitochondrial membrane] => 1.37789 cardiolipin backbone [mitochondrial membrane] + 0.763239 C16:1 chain [cytoplasm] + 0.284483 C18:0 chain [cytoplasm]

32. cardiolipin (1-16:1, 2-16:1, 3-18:1, 4-16:1) [mitochondrial membrane] SLIME rxn (SLIME_clpn161161181161_mm)
   cardiolipin (1-16:1, 2-16:1, 3-18:1, 4-16:1) [mitochondrial membrane] => 1.37386 cardiolipin backbone [mitochondrial membrane] + 0.763239 C16:1 chain [cytoplasm] + 0.282467 C18:1 chain [cytoplasm]

33. cardiolipin (1-16:1, 2-16:1, 3-18:1, 4-18:1) [mitochondrial membrane] SLIME rxn (SLIME_clpn161161181181_mm)
   cardiolipin (1-16:1, 2-16:1, 3-18:1, 4-18:1) [mitochondrial membrane] => 1.40191 cardiolipin backbone [mitochondrial membrane] + 0.508826 C16:1 chain [cytoplasm] + 0.564934 C18:1 chain [cytoplasm]

34. cardiolipin (1-16:1, 2-18:1, 3-16:0, 4-16:1) [mitochondrial membrane] SLIME rxn (SLIME_clpn161181160161_mm)
   cardiolipin (1-16:1, 2-18:1, 3-16:0, 4-16:1) [mitochondrial membrane] => 1.37789 cardiolipin backbone [mitochondrial membrane] + 0.256429 C16:0 chain [cytoplasm] + 0.508826 C16:1 chain [cytoplasm] + 0.282467 C18:1 chain [cytoplasm]

35. cardiolipin (1-16:1, 2-18:1, 3-16:0, 4-18:1) [mitochondrial membrane] SLIME rxn (SLIME_clpn161181160181_mm)
   cardiolipin (1-16:1, 2-18:1, 3-16:0, 4-18:1) [mitochondrial membrane] => 1.40594 cardiolipin backbone [mitochondrial membrane] + 0.256429 C16:0 chain [cytoplasm] + 0.254413 C16:1 chain [cytoplasm] + 0.564934 C18:1 chain [cytoplasm]

36. cardiolipin (1-16:1, 2-18:1, 3-16:1, 4-16:1) [mitochondrial membrane] SLIME rxn (SLIME_clpn161181161161_mm)
   cardiolipin (1-16:1, 2-18:1, 3-16:1, 4-16:1) [mitochondrial membrane] => 1.37386 cardiolipin backbone [mitochondrial membrane] + 0.763239 C16:1 chain [cytoplasm] + 0.282467 C18:1 chain [cytoplasm]

37. cardiolipin (1-16:1, 2-18:1, 3-16:1, 4-18:1) [mitochondrial membrane] SLIME rxn (SLIME_clpn161181161181_mm)
   cardiolipin (1-16:1, 2-18:1, 3-16:1, 4-18:1) [mitochondrial membrane] => 1.40191 cardiolipin backbone [mitochondrial membrane] + 0.508826 C16:1 chain [cytoplasm] + 0.564934 C18:1 chain [cytoplasm]

38. cardiolipin (1-16:1, 2-18:1, 3-18:0, 4-16:1) [mitochondrial membrane] SLIME rxn (SLIME_clpn161181180161_mm)
   cardiolipin (1-16:1, 2-18:1, 3-18:0, 4-16:1) [mitochondrial membrane] => 1.40594 cardiolipin backbone [mitochondrial membrane] + 0.508826 C16:1 chain [cytoplasm] + 0.284483 C18:0 chain [cytoplasm] + 0.282467 C18:1 chain [cytoplasm]

39. cardiolipin (1-16:1, 2-18:1, 3-18:1, 4-16:1) [mitochondrial membrane] SLIME rxn (SLIME_clpn161181181161_mm)
   cardiolipin (1-16:1, 2-18:1, 3-18:1, 4-16:1) [mitochondrial membrane] => 1.40191 cardiolipin backbone [mitochondrial membrane] + 0.508826 C16:1 chain [cytoplasm] + 0.564934 C18:1 chain [cytoplasm]

40. cardiolipin (1-16:1, 2-18:1, 3-18:1, 4-18:1) [mitochondrial membrane] SLIME rxn (SLIME_clpn161181181181_mm)
   cardiolipin (1-16:1, 2-18:1, 3-18:1, 4-18:1) [mitochondrial membrane] => 1.42997 cardiolipin backbone [mitochondrial membrane] + 0.254413 C16:1 chain [cytoplasm] + 0.8474 C18:1 chain [cytoplasm]

41. cardiolipin (1-18:0, 2-16:1, 3-16:0, 4-16:1) [mitochondrial membrane] SLIME rxn (SLIME_clpn180161160161_mm)
   cardiolipin (1-18:0, 2-16:1, 3-16:0, 4-16:1) [mitochondrial membrane] => 1.37991 cardiolipin backbone [mitochondrial membrane] + 0.256429 C16:0 chain [cytoplasm] + 0.508826 C16:1 chain [cytoplasm] + 0.284483 C18:0 chain [cytoplasm]

42. cardiolipin (1-18:0, 2-16:1, 3-16:0, 4-18:1) [mitochondrial membrane] SLIME rxn (SLIME_clpn180161160181_mm)
   cardiolipin (1-18:0, 2-16:1, 3-16:0, 4-18:1) [mitochondrial membrane] => 1.40796 cardiolipin backbone [mitochondrial membrane] + 0.256429 C16:0 chain [cytoplasm] + 0.254413 C16:1 chain [cytoplasm] + 0.284483 C18:0 chain [cytoplasm] + 0.282467 C18:1 chain [cytoplasm]

43. cardiolipin (1-18:0, 2-16:1, 3-16:1, 4-16:1) [mitochondrial membrane] SLIME rxn (SLIME_clpn180161161161_mm)
   cardiolipin (1-18:0, 2-16:1, 3-16:1, 4-16:1) [mitochondrial membrane] => 1.37587 cardiolipin backbone [mitochondrial membrane] + 0.763239 C16:1 chain [cytoplasm] + 0.284483 C18:0 chain [cytoplasm]

44. cardiolipin (1-18:0, 2-16:1, 3-16:1, 4-18:1) [mitochondrial membrane] SLIME rxn (SLIME_clpn180161161181_mm)
   cardiolipin (1-18:0, 2-16:1, 3-16:1, 4-18:1) [mitochondrial membrane] => 1.40393 cardiolipin backbone [mitochondrial membrane] + 0.508826 C16:1 chain [cytoplasm] + 0.284483 C18:0 chain [cytoplasm] + 0.282467 C18:1 chain [cytoplasm]

45. cardiolipin (1-18:0, 2-16:1, 3-18:0, 4-16:1) [mitochondrial membrane] SLIME rxn (SLIME_clpn180161180161_mm)
   cardiolipin (1-18:0, 2-16:1, 3-18:0, 4-16:1) [mitochondrial membrane] => 1.40796 cardiolipin backbone [mitochondrial membrane] + 0.508826 C16:1 chain [cytoplasm] + 0.568965 C18:0 chain [cytoplasm]

46. cardiolipin (1-18:0, 2-16:1, 3-18:1, 4-16:1) [mitochondrial membrane] SLIME rxn (SLIME_clpn180161181161_mm)
   cardiolipin (1-18:0, 2-16:1, 3-18:1, 4-16:1) [mitochondrial membrane] => 1.40393 cardiolipin backbone [mitochondrial membrane] + 0.508826 C16:1 chain [cytoplasm] + 0.284483 C18:0 chain [cytoplasm] + 0.282467 C18:1 chain [cytoplasm]

47. cardiolipin (1-18:0, 2-16:1, 3-18:1, 4-18:1) [mitochondrial membrane] SLIME rxn (SLIME_clpn180161181181_mm)
   cardiolipin (1-18:0, 2-16:1, 3-18:1, 4-18:1) [mitochondrial membrane] => 1.43198 cardiolipin backbone [mitochondrial membrane] + 0.254413 C16:1 chain [cytoplasm] + 0.284483 C18:0 chain [cytoplasm] + 0.564934 C18:1 chain [cytoplasm]

48. cardiolipin (1-18:1, 2-16:1, 3-16:0, 4-16:1) [mitochondrial membrane] SLIME rxn (SLIME_clpn181161160161_mm)
   cardiolipin (1-18:1, 2-16:1, 3-16:0, 4-16:1) [mitochondrial membrane] => 1.37789 cardiolipin backbone [mitochondrial membrane] + 0.256429 C16:0 chain [cytoplasm] + 0.508826 C16:1 chain [cytoplasm] + 0.282467 C18:1 chain [cytoplasm]

49. cardiolipin (1-18:1, 2-16:1, 3-16:0, 4-18:1) [mitochondrial membrane] SLIME rxn (SLIME_clpn181161160181_mm)
   cardiolipin (1-18:1, 2-16:1, 3-16:0, 4-18:1) [mitochondrial membrane] => 1.40594 cardiolipin backbone [mitochondrial membrane] + 0.256429 C16:0 chain [cytoplasm] + 0.254413 C16:1 chain [cytoplasm] + 0.564934 C18:1 chain [cytoplasm]

50. cardiolipin (1-18:1, 2-16:1, 3-16:1, 4-16:1) [mitochondrial membrane] SLIME rxn (SLIME_clpn181161161161_mm)
   cardiolipin (1-18:1, 2-16:1, 3-16:1, 4-16:1) [mitochondrial membrane] => 1.37386 cardiolipin backbone [mitochondrial membrane] + 0.763239 C16:1 chain [cytoplasm] + 0.282467 C18:1 chain [cytoplasm]

51. cardiolipin (1-18:1, 2-16:1, 3-16:1, 4-18:1) [mitochondrial membrane] SLIME rxn (SLIME_clpn181161161181_mm)
   cardiolipin (1-18:1, 2-16:1, 3-16:1, 4-18:1) [mitochondrial membrane] => 1.40191 cardiolipin backbone [mitochondrial membrane] + 0.508826 C16:1 chain [cytoplasm] + 0.564934 C18:1 chain [cytoplasm]

52. cardiolipin (1-18:1, 2-16:1, 3-18:0, 4-16:1) [mitochondrial membrane] SLIME rxn (SLIME_clpn181161180161_mm)
   cardiolipin (1-18:1, 2-16:1, 3-18:0, 4-16:1) [mitochondrial membrane] => 1.40594 cardiolipin backbone [mitochondrial membrane] + 0.508826 C16:1 chain [cytoplasm] + 0.284483 C18:0 chain [cytoplasm] + 0.282467 C18:1 chain [cytoplasm]

53. cardiolipin (1-18:1, 2-16:1, 3-18:1, 4-16:1) [mitochondrial membrane] SLIME rxn (SLIME_clpn181161181161_mm)
   cardiolipin (1-18:1, 2-16:1, 3-18:1, 4-16:1) [mitochondrial membrane] => 1.40191 cardiolipin backbone [mitochondrial membrane] + 0.508826 C16:1 chain [cytoplasm] + 0.564934 C18:1 chain [cytoplasm]

54. cardiolipin (1-18:1, 2-16:1, 3-18:1, 4-18:1) [mitochondrial membrane] SLIME rxn (SLIME_clpn181161181181_mm)
   cardiolipin (1-18:1, 2-16:1, 3-18:1, 4-18:1) [mitochondrial membrane] => 1.42997 cardiolipin backbone [mitochondrial membrane] + 0.254413 C16:1 chain [cytoplasm] + 0.8474 C18:1 chain [cytoplasm]

55. cardiolipin (1-18:1, 2-18:1, 3-16:0, 4-16:1) [mitochondrial membrane] SLIME rxn (SLIME_clpn181181160161_mm)
   cardiolipin (1-18:1, 2-18:1, 3-16:0, 4-16:1) [mitochondrial membrane] => 1.40594 cardiolipin backbone [mitochondrial membrane] + 0.256429 C16:0 chain [cytoplasm] + 0.254413 C16:1 chain [cytoplasm] + 0.564934 C18:1 chain [cytoplasm]

56. cardiolipin (1-18:1, 2-18:1, 3-16:0, 4-18:1) [mitochondrial membrane] SLIME rxn (SLIME_clpn181181160181_mm)
   cardiolipin (1-18:1, 2-18:1, 3-16:0, 4-18:1) [mitochondrial membrane] => 1.434 cardiolipin backbone [mitochondrial membrane] + 0.256429 C16:0 chain [cytoplasm] + 0.8474 C18:1 chain [cytoplasm]

57. cardiolipin (1-18:1, 2-18:1, 3-16:1, 4-16:1) [mitochondrial membrane] SLIME rxn (SLIME_clpn181181161161_mm)
   cardiolipin (1-18:1, 2-18:1, 3-16:1, 4-16:1) [mitochondrial membrane] => 1.40191 cardiolipin backbone [mitochondrial membrane] + 0.508826 C16:1 chain [cytoplasm] + 0.564934 C18:1 chain [cytoplasm]

58. cardiolipin (1-18:1, 2-18:1, 3-16:1, 4-18:1) [mitochondrial membrane] SLIME rxn (SLIME_clpn181181161181_mm)
   cardiolipin (1-18:1, 2-18:1, 3-16:1, 4-18:1) [mitochondrial membrane] => 1.42997 cardiolipin backbone [mitochondrial membrane] + 0.254413 C16:1 chain [cytoplasm] + 0.8474 C18:1 chain [cytoplasm]

59. cardiolipin (1-18:1, 2-18:1, 3-18:0, 4-16:1) [mitochondrial membrane] SLIME rxn (SLIME_clpn181181180161_mm)
   cardiolipin (1-18:1, 2-18:1, 3-18:0, 4-16:1) [mitochondrial membrane] => 1.434 cardiolipin backbone [mitochondrial membrane] + 0.254413 C16:1 chain [cytoplasm] + 0.284483 C18:0 chain [cytoplasm] + 0.564934 C18:1 chain [cytoplasm]

60. cardiolipin (1-18:1, 2-18:1, 3-18:1, 4-16:1) [mitochondrial membrane] SLIME rxn (SLIME_clpn181181181161_mm)
   cardiolipin (1-18:1, 2-18:1, 3-18:1, 4-16:1) [mitochondrial membrane] => 1.42997 cardiolipin backbone [mitochondrial membrane] + 0.254413 C16:1 chain [cytoplasm] + 0.8474 C18:1 chain [cytoplasm]

61. diglyceride (1-16:0, 2-16:1) [endoplasmic reticulum membrane] SLIME rxn (SLIME_dag160161_erm)
   diglyceride (1-16:0, 2-16:1) [endoplasmic reticulum membrane] => 0.568922 diglyceride backbone [endoplasmic reticulum membrane] + 0.256429 C16:0 chain [cytoplasm] + 0.254413 C16:1 chain [cytoplasm]

62. diglyceride (1-16:0, 2-18:1) [endoplasmic reticulum membrane] SLIME rxn (SLIME_dag160181_erm)
   diglyceride (1-16:0, 2-18:1) [endoplasmic reticulum membrane] => 0.59496 diglyceride backbone [endoplasmic reticulum membrane] + 0.256429 C16:0 chain [cytoplasm] + 0.282467 C18:1 chain [cytoplasm]

63. diglyceride (1-16:1, 2-16:1) [endoplasmic reticulum membrane] SLIME rxn (SLIME_dag161161_erm)
   diglyceride (1-16:1, 2-16:1) [endoplasmic reticulum membrane] => 0.56489 diglyceride backbone [endoplasmic reticulum membrane] + 0.508826 C16:1 chain [cytoplasm]

64. diglyceride (1-16:1, 2-18:1) [endoplasmic reticulum membrane] SLIME rxn (SLIME_dag161181_erm)
   diglyceride (1-16:1, 2-18:1) [endoplasmic reticulum membrane] => 0.592944 diglyceride backbone [endoplasmic reticulum membrane] + 0.254413 C16:1 chain [cytoplasm] + 0.282467 C18:1 chain [cytoplasm]

65. diglyceride (1-18:0, 2-16:1) [endoplasmic reticulum membrane] SLIME rxn (SLIME_dag180161_erm)
   diglyceride (1-18:0, 2-16:1) [endoplasmic reticulum membrane] => 0.59496 diglyceride backbone [endoplasmic reticulum membrane] + 0.254413 C16:1 chain [cytoplasm] + 0.284483 C18:0 chain [cytoplasm]

66. diglyceride (1-18:0, 2-18:1) [endoplasmic reticulum membrane] SLIME rxn (SLIME_dag180181_erm)
   diglyceride (1-18:0, 2-18:1) [endoplasmic reticulum membrane] => 0.623014 diglyceride backbone [endoplasmic reticulum membrane] + 0.284483 C18:0 chain [cytoplasm] + 0.282467 C18:1 chain [cytoplasm]

67. diglyceride (1-18:1, 2-16:1) [endoplasmic reticulum membrane] SLIME rxn (SLIME_dag181161_erm)
   diglyceride (1-18:1, 2-16:1) [endoplasmic reticulum membrane] => 0.592944 diglyceride backbone [endoplasmic reticulum membrane] + 0.254413 C16:1 chain [cytoplasm] + 0.282467 C18:1 chain [cytoplasm]

68. diglyceride (1-18:1, 2-18:1) [endoplasmic reticulum membrane] SLIME rxn (SLIME_dag181181_erm)
   diglyceride (1-18:1, 2-18:1) [endoplasmic reticulum membrane] => 0.620998 diglyceride backbone [endoplasmic reticulum membrane] + 0.564934 C18:1 chain [cytoplasm]

69. ergosterol SLIME rxn (SLIME_ergst_c)
   ergosterol => 0.396647 ergosterol backbone  (cytoplasm)

70. lipid backbone pseudoreaction (LipidBbSynth)
   0.0065875 1-phosphatidyl-1D-myo-inositol backbone [cytoplasm] + 0.0064879 ergosterol ester backbone [cytoplasm] + 0.001411 fatty acid backbone [cytoplasm] + 0.0056728 phosphatidyl-L-serine backbone [cytoplasm] + 0.0245787 phosphatidylcholine backbone [cytoplasm] + 0.0066056 phosphatidylethanolamine backbone [cytoplasm] + 0.0065368 triglyceride backbone [cytoplasm] + 0.0253412 ergosterol backbone [cytoplasm] + 0.001 1-phosphatidyl-1D-myo-inositol 4-phosphate backbone mass fraction [cell envelope] + 0.001 1-phosphatidyl-1D-myo-inositol 4-phosphate backbone mass fraction [Golgi membrane] + 0.001 1-phosphatidyl-1D-myo-inositol 4,5-phosphate backbone mass fraction [cell envelope] + 0.001 GDP-alpha-D-mannose mass fraction [Golgi] + 0.001 dolichyl phosphate [cytoplasm] + 0.001 inositol-P-ceramide backbone [Golgi] => lipid backbone [cytoplasm]

71. lipid backbone pseudoreaction (anaerob) (LipidBbSynth_anaerob)
   0.0071025 1-phosphatidyl-1D-myo-inositol backbone [cytoplasm] + 0.0077413 ergosterol backbone [cytoplasm] + 0.0069951 ergosterol ester backbone [cytoplasm] + 0.0015213 fatty acid backbone [cytoplasm] + 0.0061163 phosphatidyl-L-serine backbone [cytoplasm] + 0.0265002 phosphatidylcholine backbone [cytoplasm] + 0.0071221 phosphatidylethanolamine backbone [cytoplasm] + 0.0070478 triglyceride backbone [cytoplasm] + 0.001 GDP-alpha-D-mannose mass fraction [Golgi] + 0.001 dolichyl phosphate [cytoplasm] => lipid backbone [cytoplasm] Closed in the default model.

72. palmitate [cytoplasm] SLIME rxn (SLIME_hdca_c)
   H+ + palmitate => 0.255421 fatty acid backbone + 0.256429 C16:0 chain  (cytoplasm)

73. palmitoleate [cytoplasm] SLIME rxn (SLIME_hdcea_c)
   H+ + palmitoleate => 0.253405 fatty acid backbone + 0.254413 C16:1 chain  (cytoplasm)

74. inositol-P-ceramide A (C24) [Golgi] SLIME rxn (SLIME_ipc_A24_g)
   inositol-P-ceramide A (C24) [Golgi] => 0.894264 inositol-P-ceramide backbone [Golgi] + 0.284483 C18:0 chain [cytoplasm] + 0.368644 C24:0 chain [cytoplasm]

75. inositol-P-ceramide A (C26) [Golgi] SLIME rxn (SLIME_ipc_A26_g)
   inositol-P-ceramide A (C26) [Golgi] => 0.922318 inositol-P-ceramide backbone [Golgi] + 0.284483 C18:0 chain [cytoplasm] + 0.396698 C26:0 chain [cytoplasm]

76. inositol-P-ceramide B (C24) [Golgi] SLIME rxn (SLIME_ipc_B24_g)
   inositol-P-ceramide B (C24) [Golgi] => 0.910264 inositol-P-ceramide backbone [Golgi] + 0.284483 C18:0 chain [cytoplasm] + 0.368644 C24:0 chain [cytoplasm]

77. inositol-P-ceramide B (C26) [Golgi] SLIME rxn (SLIME_ipc_B26_g)
   inositol-P-ceramide B (C26) [Golgi] => 0.938317 inositol-P-ceramide backbone [Golgi] + 0.284483 C18:0 chain [cytoplasm] + 0.396698 C26:0 chain [cytoplasm]

78. inositol-P-ceramide C (C24) [Golgi] SLIME rxn (SLIME_ipc_C24_g)
   inositol-P-ceramide C (C24) [Golgi] => 0.926263 inositol-P-ceramide backbone [Golgi] + 0.284483 C18:0 chain [cytoplasm] + 0.368644 C24:0 chain [cytoplasm]

79. inositol-P-ceramide C (C26) [Golgi] SLIME rxn (SLIME_ipc_C26_g)
   inositol-P-ceramide C (C26) [Golgi] => 0.954317 inositol-P-ceramide backbone [Golgi] + 0.284483 C18:0 chain [cytoplasm] + 0.396698 C26:0 chain [cytoplasm]

80. inositol-P-ceramide D (C24) [Golgi] SLIME rxn (SLIME_ipc_D24_g)
   inositol-P-ceramide D (C24) [Golgi] => 0.942262 inositol-P-ceramide backbone [Golgi] + 0.284483 C18:0 chain [cytoplasm] + 0.368644 C24:0 chain [cytoplasm]

81. inositol-P-ceramide D (C26) [Golgi] SLIME rxn (SLIME_ipc_D26_g)
   inositol-P-ceramide D (C26) [Golgi] => 0.970316 inositol-P-ceramide backbone [Golgi] + 0.284483 C18:0 chain [cytoplasm] + 0.396698 C26:0 chain [cytoplasm]

82. inositol-P-ceramide B' (C24) [Golgi] SLIME rxn (SLIME_ipc_b24_g)
   inositol-P-ceramide B' (C24) [Golgi] => 0.910264 inositol-P-ceramide backbone [Golgi] + 0.284483 C18:0 chain [cytoplasm] + 0.368644 C24:0 chain [cytoplasm]

83. inositol-P-ceramide B' (C26) [Golgi] SLIME rxn (SLIME_ipc_b26_g)
   inositol-P-ceramide B' (C26) [Golgi] => 0.938317 inositol-P-ceramide backbone [Golgi] + 0.284483 C18:0 chain [cytoplasm] + 0.396698 C26:0 chain [cytoplasm]

84. inositol phosphomannosylinositol phosphoceramide A (C24) [Golgi] SLIME rxn (SLIME_ipmipc_A24_g)
   inositol phosphomannosylinositol phosphoceramide A (C24) [Golgi] => 1.29853 inositol phosphomannosylinositol phosphoceramide backbone [Golgi] + 0.284483 C18:0 chain [cytoplasm] + 0.368644 C24:0 chain [cytoplasm]

85. inositol phosphomannosylinositol phosphoceramide A (C26) [Golgi] SLIME rxn (SLIME_ipmipc_A26_g)
   inositol phosphomannosylinositol phosphoceramide A (C26) [Golgi] => 1.32658 inositol phosphomannosylinositol phosphoceramide backbone [Golgi] + 0.284483 C18:0 chain [cytoplasm] + 0.396698 C26:0 chain [cytoplasm]

86. inositol phosphomannosylinositol phosphoceramide B (C24) [Golgi] SLIME rxn (SLIME_ipmipc_B24_g)
   inositol phosphomannosylinositol phosphoceramide B (C24) [Golgi] => 1.31453 inositol phosphomannosylinositol phosphoceramide backbone [Golgi] + 0.284483 C18:0 chain [cytoplasm] + 0.368644 C24:0 chain [cytoplasm]

87. inositol phosphomannosylinositol phosphoceramide B (C26) [Golgi] SLIME rxn (SLIME_ipmipc_B26_g)
   inositol phosphomannosylinositol phosphoceramide B (C26) [Golgi] => 1.34258 inositol phosphomannosylinositol phosphoceramide backbone [Golgi] + 0.284483 C18:0 chain [cytoplasm] + 0.396698 C26:0 chain [cytoplasm]

88. inositol phosphomannosylinositol phosphoceramide C (C24) [Golgi] SLIME rxn (SLIME_ipmipc_C24_g)
   inositol phosphomannosylinositol phosphoceramide C (C24) [Golgi] => 1.33053 inositol phosphomannosylinositol phosphoceramide backbone [Golgi] + 0.284483 C18:0 chain [cytoplasm] + 0.368644 C24:0 chain [cytoplasm]

89. inositol phosphomannosylinositol phosphoceramide C (C26) [Golgi] SLIME rxn (SLIME_ipmipc_C26_g)
   inositol phosphomannosylinositol phosphoceramide C (C26) [Golgi] => 1.35858 inositol phosphomannosylinositol phosphoceramide backbone [Golgi] + 0.284483 C18:0 chain [cytoplasm] + 0.396698 C26:0 chain [cytoplasm]

90. inositol phosphomannosylinositol phosphoceramide D (C24) [Golgi] SLIME rxn (SLIME_ipmipc_D24_g)
   inositol phosphomannosylinositol phosphoceramide D (C24) [Golgi] => 1.34653 inositol phosphomannosylinositol phosphoceramide backbone [Golgi] + 0.284483 C18:0 chain [cytoplasm] + 0.368644 C24:0 chain [cytoplasm]

91. inositol phosphomannosylinositol phosphoceramide D (C26) [Golgi] SLIME rxn (SLIME_ipmipc_D26_g)
   inositol phosphomannosylinositol phosphoceramide D (C26) [Golgi] => 1.37458 inositol phosphomannosylinositol phosphoceramide backbone [Golgi] + 0.284483 C18:0 chain [cytoplasm] + 0.396698 C26:0 chain [cytoplasm]

92. inositol phosphomannosylinositol phosphoceramide B' (C24) [Golgi] SLIME rxn (SLIME_ipmipc_b24_g)
   inositol phosphomannosylinositol phosphoceramide B' (C24) [Golgi] => 1.31453 inositol phosphomannosylinositol phosphoceramide backbone [Golgi] + 0.284483 C18:0 chain [cytoplasm] + 0.368644 C24:0 chain [cytoplasm]

93. inositol phosphomannosylinositol phosphoceramide B' (C26) [Golgi] SLIME rxn (SLIME_ipmipc_b26_g)
   inositol phosphomannosylinositol phosphoceramide B' (C26) [Golgi] => 1.34258 inositol phosphomannosylinositol phosphoceramide backbone [Golgi] + 0.284483 C18:0 chain [cytoplasm] + 0.396698 C26:0 chain [cytoplasm]

94. sn-2-acyl-1-lysophosphatidylinositol (16:1) [endoplasmic reticulum membrane] SLIME rxn (SLIME_lpail161_erm)
   sn-2-acyl-1-lysophosphatidylinositol (16:1) [endoplasmic reticulum membrane] => 0.564567 sn-2-acyl-1-lysophosphatidylinositol backbone [endoplasmic reticulum membrane] + 0.254413 C16:1 chain [cytoplasm]

95. sn-2-acyl-1-lysophosphatidylinositol (18:1) [endoplasmic reticulum membrane] SLIME rxn (SLIME_lpail181_erm)
   sn-2-acyl-1-lysophosphatidylinositol (18:1) [endoplasmic reticulum membrane] => 0.592621 sn-2-acyl-1-lysophosphatidylinositol backbone [endoplasmic reticulum membrane] + 0.282467 C18:1 chain [cytoplasm]

96. mannosylinositol phosphorylceramide A (C24) [Golgi] SLIME rxn (SLIME_mipc_A24_g)
   mannosylinositol phosphorylceramide A (C24) [Golgi] => 1.05641 mannosylinositol phosphorylceramide backbone [Golgi] + 0.284483 C18:0 chain [cytoplasm] + 0.368644 C24:0 chain [cytoplasm]

97. mannosylinositol phosphorylceramide A (C26) [Golgi] SLIME rxn (SLIME_mipc_A26_g)
   mannosylinositol phosphorylceramide A (C26) [Golgi] => 1.08446 mannosylinositol phosphorylceramide backbone [Golgi] + 0.284483 C18:0 chain [cytoplasm] + 0.396698 C26:0 chain [cytoplasm]

98. mannosylinositol phosphorylceramide B (C24) [Golgi] SLIME rxn (SLIME_mipc_B24_g)
   mannosylinositol phosphorylceramide B (C24) [Golgi] => 1.07241 mannosylinositol phosphorylceramide backbone [Golgi] + 0.284483 C18:0 chain [cytoplasm] + 0.368644 C24:0 chain [cytoplasm]

99. mannosylinositol phosphorylceramide B (C26) [Golgi] SLIME rxn (SLIME_mipc_B26_g)
   mannosylinositol phosphorylceramide B (C26) [Golgi] => 1.10046 mannosylinositol phosphorylceramide backbone [Golgi] + 0.284483 C18:0 chain [cytoplasm] + 0.396698 C26:0 chain [cytoplasm]

100. mannosylinositol phosphorylceramide C (C24) [Golgi] SLIME rxn (SLIME_mipc_C24_g)
   mannosylinositol phosphorylceramide C (C24) [Golgi] => 1.08841 mannosylinositol phosphorylceramide backbone [Golgi] + 0.284483 C18:0 chain [cytoplasm] + 0.368644 C24:0 chain [cytoplasm]